Galactose metabolism in Escherichia coli KTE119
Subsystem of AGORA2 Escherichia coli KTE119, a genome-scale metabolic model of Escherichia coli KTE119, version 2.01. It holds 15 reactions and 23 genes.

- 6-Phospho-D-galactose <=> D-Tagatose 6-phosphate in the cytosol. galactose-6-phosphate isomerase (EC 5.3.1.26), encoded by WP_000151734.1 or A1Y7_RS21975.
- Galactitol 1-phosphate + NAD+ <=> H+ + NADH + D-Tagatose 6-phosphate in the cytosol. Galactitol-1-phosphate dehydrogenase (EC 1.1.1.251), encoded by (A1Y7_RS11050 or WP_001569015.1) or (A1Y7_RS11050 or WP_001569015.1).
- D-Galactonate => 2-Dehydro-3-deoxy-D-galactonate + H2O in the cytosol. galactonate dehydratase (EC 4.2.1.6), encoded by A1Y7_RS03050 or A1Y7_RS03050.
- 2-Dehydro-3-deoxy-D-galactonate + ATP => 2-Dehydro-3-deoxy-D-galactonate 6-phosphate + ADP + H+ in the cytosol. 2-dehydro-3-deoxygalactonokinase (EC 2.7.1.58), encoded by WP_000127091.1 or A1Y7_RS03040.
- 2-Dehydro-3-deoxy-D-galactonate 6-phosphate <=> Glyceraldehyde 3-phosphate + Pyruvate in the cytosol. 2-dehydro-3-deoxy-6-phosphogalactonate aldolase (EC 4.1.2.21), encoded by A1Y7_RS03045 or A1Y7_RS06190.
- D-Tagatose 1,6-biphosphate <=> Dihydroxyacetone phosphate + Glyceraldehyde 3-phosphate in the cytosol. Tagatose-bisphosphate aldolase (EC 4.1.2.40), encoded by A1Y7_RS05765.
- Galactitol 1-phosphate + NAD+ <=> L-Tagatose 6-phosphate + NADH in the cytosol. galactitol-1-phosphate:NAD+ oxidoreductase, encoded by A1Y7_RS11050 or WP_001569015.1.
- 3-Ketolactose + H2O <=> 3-Keto-beta-D-galactose + beta D-glucose in the cytosol. 3-Ketolactose galactohydrolase, encoded by A1Y7_RS20085.
- H2O + Lactose => D-Galactose + D-glucose in the cytosol. b-galactosidase (EC 3.2.1.23), encoded by A1Y7_RS20085 or A1Y7_RS20085.
- ATP + D-Galactose => ADP + D-galactopyranose 1-phosphate + H+ in the cytosol. Galactokinase (EC 2.7.1.6), encoded by A1Y7_RS18275 or WP_000053415.1.
- D-galactopyranose 1-phosphate + H+ + UTP <=> Diphosphate + UDP-D-galactose(2-) in the cytosol. Galactose-1-Phosphate Uridylyltransferase (EC 2.7.7.10, 2.7.7.64), encoded by A1Y7_RS18270 or WP_000191497.1.
- UDPglucose <=> UDP-D-galactose(2-) in the cytosol. UDPglucose 4-Epimerase (EC 5.1.3.2), encoded by A1Y7_RS11265 or WP_001265438.1 or A1Y7_RS18265 or A1Y7_RS11295.
- D-galactopyranose 1-phosphate + UDPglucose <=> D-Glucose 1-phosphate + UDP-D-galactose(2-) in the cytosol. UDPglucose-Hexose-1-Phosphate Uridylyltransferase (EC 2.7.7.12), no gene assigned.
- D-Glucose 1-phosphate + H+ + UTP <=> Diphosphate + UDPglucose in the cytosol. UTP-Glucose-1-Phosphate Uridylyltransferase (EC 2.7.7.9), encoded by A1Y7_RS11270 or A1Y7_RS15805 or WP_000718995.1.
- 1,4-Lactone + H2O <=> 4-Hydroxyacid + H+ in the cytosol. 1,4-Lactone hydroxyacylhydrolase, encoded by WP_000635545.1.